Shigella flexneri 2a str. 301_GCF_000006925.2.seed (wupeng1998/PEAR): Riboflavin metabolism
Organism: Shigella flexneri 2a str. 301
11 reactions and 8 genes.
The model file names no subsystems; reactions are grouped by the subsystem or pathway that their identifiers have in BiGG, VMH, KEGG or MetaCyc, so a group may be only a fragment of its pathway.

- D-Ribulose5-phosphate => Formate + H+ + 3-4-dihydroxy-2-butanone4-phosphate in the cytosol. D-ribulose 5-phosphate formate-lyase (L-3,4-dihydroxybutan-2-one 4-phosphate-forming) (EC 4.1.99.12), encoded by ribB.
- 4--1-D-Ribitylamino-5-aminouracil + 3-4-dihydroxy-2-butanone4-phosphate => 2 H2O + Phosphate + H+ + 6-7-Dimethyl-8--1-D-ribityllumazine in the cytosol. 5-amino-6-(D-ribitylamino)uracil butanedionetransferase (EC 2.5.1.78), encoded by ribH.
- H+ + 2 6-7-Dimethyl-8--1-D-ribityllumazine => Riboflavin + 4--1-D-Ribitylamino-5-aminouracil in the cytosol. 6,7-Dimethyl-8-(1-D-ribityl)lumazine:6,7-dimethyl-8-(1-D-ribityl)lumazine 2,3-butanediyltransferase (EC 2.5.1.9), encoded by ribE.
- ATP + Riboflavin => ADP + FMN + H+ in the cytosol. ATP:riboflavin 5'-phosphotransferase (EC 2.7.1.26), encoded by ribF.
- ATP + FMN => PPi + FAD in the cytosol. ATP:FMN adenylyltransferase (EC 2.7.7.2), encoded by ribF.
- 3 H2O + GTP => PPi + Formate + 3 H+ + 2,5-Diamino-6-(5'-phosphoribosylamino)-4-pyrimidineone in the cytosol. GTP 7,8-8,9-dihydrolase (diphosphate-forming) (EC 3.5.4.25), encoded by ribA.
- H2O + H+ + 2,5-Diamino-6-(5'-phosphoribosylamino)-4-pyrimidineone => NH3 + 5-Amino-6--5-phosphoribosylaminouracil in the cytosol. 2,5-Diamino-6-hydroxy-4-(5-phosphoribosylamino)-pyrimidine 2-aminohydrolase (EC 3.5.4.26), encoded by ribD.
- NADP + 5-Amino-6--5-phosphoribitylaminouracil <=> NADPH + H+ + 5-Amino-6--5-phosphoribosylaminouracil in the cytosol. 5-amino-6-(5-phosphoribitylamino)uracil:NADP+ 1'-oxidoreductase (EC 1.1.1.193), encoded by ribD.
- NADH + H+ + 2,5-Diamino-6-(5'-phosphoribosylamino)-4-pyrimidineone => NAD + 2,5-diamino-6-ribitylamino-4(3H)-pyrimidinone 5'-phosphate in the cytosol. 2,5-diamino-6-(5-phospho-D-ribitylamino)pyrimidin-4(3H)-one:NAD+ 1'-oxidoreductase (EC 1.1.1.302), no gene assigned.
- H2O + H+ + 2,5-diamino-6-ribitylamino-4(3H)-pyrimidinone 5'-phosphate => NH3 + 5-Amino-6--5-phosphoribitylaminouracil in the cytosol. 2,5-diamino-6-ribitylamino-4(3H)-pyrimidinone 5'-phosphate deaminase (EC 3.5.4.-), encoded by ribD.
- H2O + 5-Amino-6--5-phosphoribitylaminouracil => Phosphate + 4--1-D-Ribitylamino-5-aminouracil in the cytosol. pyrimidine phosphatase (EC 3.1.3.-, 3.1.3.104), encoded by SF0797 or yigB.

Genes: ribB, ribA, SF0797, yigB, ribF, ribH, ribE, ribD